One subsystem of AGORA2 Dorea sp D27, a genome-scale metabolic model of Dorea sp D27, version 2.01: 3 reactions and 3 genes.

reaction | equation | compartment | EC | gene rule | PMID
biotin-[acetyl-CoA-carboxylase] ligase, irreversible | Biotinyl-5-AMP + Diphosphate -> ATP + Biotin + proton | cytosol | 6.2.1.11, 6.3.4.9, 6.3.4.10, 6.3.4.11, 6.3.4.15 | HMPREF0980_RS08035 | -
Holocarboxylase Synthestase (Biotin Protein Ligase) | Apocarboxylase (Lys residue) + Biotinyl-5-AMP -> AMP + Holocarboxylase (biotin covalent bound to Lys residue of apoC) + proton | cytosol | - | HMPREF0980_RS08035 | -
biotin-carboxyl-carrier-protein:carbon-dioxide ligase (ADP-forming) | Holocarboxylase (biotin covalent bound to Lys residue of apoC) + ATP + Bicarbonate -> ADP + Carboxybiotin-carboxyl-carrier protein + proton + hydrogenphosphate | cytosol | - | HMPREF0980_RS10430 and HMPREF0980_RS10420 and HMPREF0980_RS08035 | -

Subsystem: Biotin metabolism